One subsystem of 16bestgem Thalassiosira pseudonana, a genome-scale metabolic model of Thalassiosira pseudonana: 5 reactions and 10 genes.

reaction | equation | compartment | EC | gene rule | PMID
pyridoxal kinase-like protein | ATP + pyridoxine => H+ + ADP + pyridoxine 5'-phosphate | cytosol | - | THAPSDRAFT_260906 | -
Pyridoxine 5-phosphate:oxygen oxidoreductase (deaminating) | dioxygen + pyridoxine 5'-phosphate => hydrogen peroxide + pyridoxal 5'-phosphate | cytosol | - | (THAPSDRAFT_6612) or (THAPSDRAFT_30178) | -
Pyridoxine:NADP+ 4-oxidoreductase | NADP+ + pyridoxine <=> H+ + NADPH + pyridoxal | cytosol | - | (THAPSDRAFT_261284) or (THAPSDRAFT_16372 and THAPSDRAFT_30990) | -
pyridoxal kinase-like protein | pyridoxal + ATP => pyridoxal 5'-phosphate + H+ + ADP | cytosol | - | THAPSDRAFT_260906 | -
probable thiamin biosynthetic enzyme | 4-amino-2-methyl-5-(phosphooxymethyl)pyrimidine + ATP => 4-amino-2-methyl-5-(diphosphooxymethyl)pyrimidine + ADP | cytosol | - | (THAPSDRAFT_262963 and THAPSDRAFT_262964) or (THAPSDRAFT_10468) or (THAPSDRAFT_4111) | -

Subsystem: 4-amino-2-methyl-5-diphosphomethylpyrimidine biosynthesis II